# Cardiolipin Biosynthesis CL(10:0/i-18:0/i-22:0/23:0) (SMP0256587)

Organism: Mus musculus
Category: Metabolite Pathway / Metabolic

## Description
Cardiolipin (CL) is an important component of the inner mitochondrial membrane where it constitutes about 20% of the total lipid composition. It is essential for the optimal function of numerous enzymes that are involved in mitochondrial energy metabolism (Wikipedia). Cardiolipin biosynthesis occurs mainly in the mitochondria, but there also exists an alternative synthesis route for CDP-diacylglycerol that takes place in the endoplasmic reticulum. This second route may supplement this pathway. All membrane-localized enzymes are coloured dark green in the image. First, dihydroxyacetone phosphate (or glycerone phosphate) from glycolysis is used by the cytosolic enzyme glycerol-3-phosphate dehydrogenase [NAD(+)] to synthesize sn-glycerol 3-phosphate. Second, the mitochondrial outer membrane enzyme glycerol-3-phosphate acyltransferase esterifies an acyl-group to the sn-1 position of sn-glycerol 3-phosphate to form 1-acyl-sn-glycerol 3-phosphate (lysophosphatidic acid or LPA). Third, the enzyme 1-acyl-sn-glycerol-3-phosphate acyltransferase converts LPA into phosphatidic acid (PA or 1,2-diacyl-sn-glycerol 3-phosphate) by esterifying an acyl-group to the sn-2 position of the glycerol backbone. PA is then transferred to the inner mitochondrial membrane to continue cardiolipin synthesis. Fourth, magnesium-dependent phosphatidate cytidylyltransferase catalyzes the conversion of PA into CDP-diacylglycerol. Fifth, CDP-diacylglycerol--glycerol-3-phosphate 3-phosphatidyltransferase synthesizes phosphatidylglycerophosphate (PGP). Sixth, phosphatidylglycerophosphatase and protein-tyrosine phosphatase dephosphorylates PGP to form phosphatidylglycerol (PG). Last, cardiolipin synthase catalyzes the synthesis of cardiolipin by transferring a phosphatidyl group from a second CDP-diacylglycerol to PG. It requires a divalent metal cation cofactor.

## Proteins
Glycerol-3-phosphate dehydrogenase [NAD(+)], cytoplasmic (Gpd1, P13707); Glycerol-3-phosphate dehydrogenase [NAD(+)], cytoplasmic (Gpd1, Q5DTS5); 1-Acyl-sn-glycerol-3-phosphate acyltransferase epsilon (Agpat5, Q9D1E8); 1-acyl-sn-glycerol-3-phosphate acyltransferase epsilon (Agpat5, Q8CGN6); Phosphatidate cytidylyltransferase 2 (Cds2, Q99L43); Phosphatidate cytidylyltransferase 2 (Cds2, Q6NSU1); CDP-diacylglycerol--glycerol-3-phosphate 3-phosphatidyltransferase, mitochondrial (Pgs1, Q8BHF7); CDP-diacylglycerol--glycerol-3-phosphate 3-phosphatidyltransferase, mitochondrial (Pgs1, Q8R4R7); Phosphatidylglycerophosphatase and protein-tyrosine phosphatase 1 (Ptpmt1, Q66GT5); Phosphatidylglycerophosphatase and protein-tyrosine phosphatase 1 (Ptpmt1, Q9D622); Glycerol-3-phosphate acyltransferase

## Genes in the diagram
Gpam

## Metabolites
Coenzyme A; Cytidine monophosphate; Cytidine triphosphate; Decanoyl-CoA; Dihydroxyacetone phosphate; Glycerol 3-phosphate; Hydrogen Ion; Isooctadecanoyl-CoA; LysoPA(10:0/0:0); NAD; NADH; PA(10:0/i-18:0); PG(16:0/16:0); Phosphate; Pyrophosphate; Water

## Reactions among these elements
1. Dihydroxyacetone phosphate + NADH => Glycerol 3-phosphate + NAD; enzyme: Glycerol-3-phosphate dehydrogenase [NAD(+)], cytoplasmic (Gpd1)
2. Decanoyl-CoA + Glycerol 3-phosphate => Coenzyme A + LysoPA(10:0/0:0); enzyme: Glycerol-3-phosphate acyltransferase (Gpam), glycerol-3-phosphate acyltransferase
3. LysoPA(10:0/0:0) + Isooctadecanoyl-CoA => Coenzyme A + PA(10:0/i-18:0); enzyme: 1-Acyl-sn-glycerol-3-phosphate acyltransferase epsilon

## References
PMID 3027100, PMID 3755721, PMID 3015943, PMID 1721057, PMID 16682971, PMID 16141072